Pathway: Cysteine and methionine metabolism - Bifidobacterium breve JCM 7017
KEGG pathway bbrj00270
Organism: Bifidobacterium breve JCM 7017 (Prokaryotes > Bacteria > Actinomycetota > Bifidobacterium)
Genes are placed on KEGG's reference pathway by orthology. The organism may not use every step.
Class: Metabolism > Amino acid metabolism

[Methionine biosynthesis, aspartate => homoserine => methionine (module M00017, complete in this genome)]
1. L-Aspartate => 4-Phospho-L-aspartate. ATP + L-Aspartate <=> ADP + 4-Phospho-L-aspartate (R00480, EC 2.7.2.4). Catalysed by aspartate kinase: B7017_0163.
2. 4-Phospho-L-aspartate => L-Aspartate 4-semialdehyde. L-Aspartate 4-semialdehyde + Orthophosphate + NADP+ <=> 4-Phospho-L-aspartate + NADPH + H+ (R02291, EC 1.2.1.11). Catalysed by aspartate-semialdehyde dehydrogenase: B7017_0165.
3. L-Aspartate 4-semialdehyde <=> L-Homoserine. L-Homoserine + NAD+ <=> L-Aspartate 4-semialdehyde + NADH + H+ (R01773, EC 1.1.1.3). Catalysed by homoserine dehydrogenase: B7017_1946. Alternatively: L-Homoserine + NADP+ <=> L-Aspartate 4-semialdehyde + NADPH + H+ (R01775, EC 1.1.1.3). Catalysed by homoserine dehydrogenase: B7017_1946.
4. L-Homoserine <=> O-Succinyl-L-homoserine. Succinyl-CoA + L-Homoserine <=> CoA + O-Succinyl-L-homoserine (R01777, EC 2.3.1.46). Catalysed by homoserine O-succinyltransferase/O-acetyltransferase: B7017_0278.
5. O-Succinyl-L-homoserine => L-Cystathionine. O-Succinyl-L-homoserine + L-Cysteine <=> L-Cystathionine + Succinate (R03260, EC 2.5.1.48). Catalysed by cystathionine gamma-synthase: B7017_0492.
6. From the product of step 3: L-Homoserine => O-Phospho-L-homoserine. ATP + L-Homoserine <=> ADP + O-Phospho-L-homoserine (R01771, EC 2.7.1.39). Catalysed by homoserine kinase: B7017_1945.
7. O-Phospho-L-homoserine => L-Cystathionine. Reaction R13363. No gene is listed for this step.
8. L-Cystathionine => L-Homocysteine. L-Cystathionine + H2O <=> L-Homocysteine + Ammonia + Pyruvate (R01286, EC 4.4.1.13). Catalysed by cysteine-S-conjugate beta-lyase: B7017_0601; cysteine-S-conjugate beta-lyase: B7017_0771.
9. L-Homocysteine => L-Methionine. 5-Methyltetrahydropteroyltri-L-glutamate + L-Homocysteine <=> Tetrahydropteroyltri-L-glutamate + L-Methionine (R04405, EC 2.1.1.14). Catalysed by 5-methyltetrahydropteroyltriglutamate--homocysteine methyltransferase: B7017_1022.

[Cysteine biosynthesis, methionine => cysteine (module M00609, partly present)]
1. L-Methionine => S-Adenosyl-L-methionine. Orthophosphate + Diphosphate + S-Adenosyl-L-methionine <=> ATP + L-Methionine + H2O (R00177, EC 2.5.1.6). Catalysed by S-adenosylmethionine synthetase: B7017_1601.
2. S-Adenosyl-L-methionine => S-Adenosyl-L-homocysteine. Reaction R10404. No gene is listed for this step.
3. S-Adenosyl-L-homocysteine => S-Ribosyl-L-homocysteine. S-Adenosyl-L-homocysteine + H2O <=> S-Ribosyl-L-homocysteine + Adenine (R00194, EC 3.2.2.9). Catalysed by adenosylhomocysteine nucleosidase: B7017_1891.
4. S-Ribosyl-L-homocysteine => L-Homocysteine. S-Ribosyl-L-homocysteine <=> (S)-4,5-Dihydroxypentane-2,3-dione + L-Homocysteine (R01291, EC 4.4.1.21). Catalysed by S-ribosylhomocysteine lyase: B7017_0494.
5. L-Homocysteine => L-Cystathionine. Reaction R10305. No gene is listed for this step.
6. L-Cystathionine <=> L-Cysteine. Reaction R01001. No gene is listed for this step.

[Further reactions]
* 5'-Methylthioadenosine => 5-Methylthio-D-ribose. 5'-Methylthioadenosine + H2O <=> Adenine + 5-Methylthio-D-ribose (R01401, EC 3.2.2.9). Catalysed by adenosylhomocysteine nucleosidase: B7017_1891.
* 5'-Methylthioadenosine => S-Methyl-5-thio-D-ribose 1-phosphate. 5'-Methylthioadenosine + Orthophosphate <=> Adenine + S-Methyl-5-thio-D-ribose 1-phosphate (R01402, EC 2.4.2.28). Catalysed by purine-nucleoside/S-methyl-5'-thioadenosine phosphorylase / adenosine deaminase: B7017_1898.
* L-Serine + L-Homocysteine => L-Cystathionine. L-Serine + L-Homocysteine <=> L-Cystathionine + H2O (R01290, EC 4.2.1.22). Catalysed by cystathionine beta-synthase: B7017_0491.
* Methanethiol => L-Methionine. O-Acetyl-L-homoserine + Methanethiol <=> L-Methionine + Acetate (R00651, EC 2.5.1.49). Catalysed by O-acetylhomoserine (thiol)-lyase: B7017_0782.
* L-Homoserine => O-Acetyl-L-homoserine. Acetyl-CoA + L-Homoserine <=> CoA + O-Acetyl-L-homoserine (R01776, EC 2.3.1.31). Catalysed by homoserine O-succinyltransferase/O-acetyltransferase: B7017_0278.
* O-Acetyl-L-homoserine => L-Homocysteine. O-Acetyl-L-homoserine + Hydrogen sulfide <=> L-Homocysteine + Acetate (R01287, EC 2.5.1.49). Catalysed by O-acetylhomoserine (thiol)-lyase: B7017_0782.
* O-Acetyl-L-homoserine => L-Homocysteine. O-Acetyl-L-homoserine + Thiosulfate + Thioredoxin + H+ <=> L-Homocysteine + Sulfite + Thioredoxin disulfide + Acetate (R02026). Catalysed by cystathionine gamma-synthase: B7017_0492; O-acetylhomoserine (thiol)-lyase: B7017_0782.
* O-Acetyl-L-homoserine => L-Cystathionine. O-Acetyl-L-homoserine + L-Cysteine <=> L-Cystathionine + Acetate (R03217, EC 2.5.1.48). Catalysed by cystathionine gamma-synthase: B7017_0492.
* O-Succinyl-L-homoserine => 2-Oxobutanoate. O-Succinyl-L-homoserine + H2O <=> 2-Oxobutanoate + Succinate + Ammonia (R00999, EC 2.5.1.48). Catalysed by cystathionine gamma-synthase: B7017_0492.
* 2-Oxobutanoate <=> (S)-2-Aminobutanoate. (S)-2-Aminobutanoate + 2-Oxoglutarate <=> 2-Oxobutanoate + L-Glutamate (R10991, EC 2.6.1.42). Catalysed by branched-chain amino acid aminotransferase: B7017_0895.
* (S)-2-Aminobutanoate => gamma-L-Glutamyl-L-2-aminobutyrate. ATP + L-Glutamate + (S)-2-Aminobutanoate <=> ADP + Orthophosphate + gamma-L-Glutamyl-L-2-aminobutyrate (R10993, EC 6.3.2.2). Catalysed by glutamate---cysteine ligase: B7017_1633.
* O-Succinyl-L-homoserine => L-Homocysteine. O-Succinyl-L-homoserine + Hydrogen sulfide <=> L-Homocysteine + Succinate (R01288, EC 2.5.1.48). Catalysed by cystathionine gamma-synthase: B7017_0492.
* L-Cysteine <=> Pyruvate. L-Cysteine + H2O <=> Hydrogen sulfide + Pyruvate + Ammonia (R00782, EC 4.4.1.13). Catalysed by cysteine-S-conjugate beta-lyase: B7017_0601; cysteine-S-conjugate beta-lyase: B7017_0771.
* 3-Sulfino-L-alanine => 3-Sulfinylpyruvate. 3-Sulfino-L-alanine + 2-Oxoglutarate <=> 3-Sulfinylpyruvate + L-Glutamate (R02619, EC 2.6.1.1). Catalysed by aspartate aminotransferase: B7017_1925; aspartate aminotransferase: B7017_1002.
* Mercaptopyruvate => 3-Mercaptolactate. 3-Mercaptolactate + NAD+ <=> Mercaptopyruvate + NADH + H+ (R03104, EC 1.1.1.27). Catalysed by L-lactate dehydrogenase: B7017_1244, B7017_0993.
* L-Cysteine <=> Mercaptopyruvate. L-Cysteine + 2-Oxoglutarate <=> Mercaptopyruvate + Glutamate (R00896, EC 2.6.1.1). Catalysed by aspartate aminotransferase: B7017_1925; aspartate aminotransferase: B7017_1002.
* L-Cysteate <=> 3-Sulfopyruvate. L-Cysteate + 2-Oxoglutarate <=> 3-Sulfopyruvate + L-Glutamate (R02433, EC 2.6.1.1). Catalysed by aspartate aminotransferase: B7017_1925; aspartate aminotransferase: B7017_1002.
* L-Cystine => Thiocysteine. L-Cystine + H2O <=> Pyruvate + Ammonia + Thiocysteine (R02408, EC 4.4.1.13). Catalysed by cysteine-S-conjugate beta-lyase: B7017_0601; cysteine-S-conjugate beta-lyase: B7017_0771.
* L-Serine => Dehydroalanine. L-Serine <=> Dehydroalanine + H2O (R00590, EC 4.3.1.17). Catalysed by L-serine dehydratase: B7017_0696.
* O-Phospho-L-serine <=> 3-Phosphonooxypyruvate. O-Phospho-L-serine + 2-Oxoglutarate <=> 3-Phosphonooxypyruvate + L-Glutamate (R04173, EC 2.6.1.52). Catalysed by phosphoserine aminotransferase: B7017_1765.
* 3-Phosphonooxypyruvate <=> 3-Phospho-D-glycerate. 3-Phospho-D-glycerate + NAD+ <=> 3-Phosphonooxypyruvate + NADH + H+ (R01513, EC 1.1.1.95). Catalysed by D-3-phosphoglycerate dehydrogenase / 2-oxoglutarate reductase: B7017_1239.

[Modules complete in this genome]
* Methionine biosynthesis, aspartate => homoserine => methionine (M00017)
